AGORA2 Escherichia coli 2845350: genome-scale metabolic model of Escherichia coli 2845350 (version 2.01)
AGORA2 reconstructs the metabolism of human-associated microbes: drafts from KBase/ModelSEED refined with the DEMETER pipeline (Heinken et al. 2023, PMID 36658342).

The model has 3609 reactions, 3137 metabolites and 1380 genes. Metabolites by compartment: cytosol 2009, extracellular space 564, periplasm 564.

Subsystems (reactions, genes):
- Transport, periplasmatic: 1158, 0
- Exchange/demand reaction: 586, 114
- Glycerophospholipid metabolism: 205, 70
- Drug metabolism: 184, 3
- Fatty acid synthesis: 132, 13
- Nucleotide interconversion: 85, 68
- Arginine and proline metabolism: 44, 66
- Reactions with no subsystem: 41, 20
- Cell wall biosynthesis: 40, 40
- Glycolysis/gluconeogenesis: 38, 65
- Xenobiotics metabolism: 35, 36
- Pyruvate metabolism: 34, 62
- Phenylalanine metabolism: 32, 39
- Valine, leucine, and isoleucine metabolism: 31, 35
- Lipopolysaccharide biosynthesis: 30, 35
- Pentose and glucuronate interconversions: 29, 46
- Pentose phosphate pathway: 29, 40
- Methionine and cysteine metabolism: 29, 40
- Folate metabolism: 29, 32
- Ubiquinone and other terpenoid-quinone biosynthesis: 28, 18
- Fructose and mannose metabolism: 27, 43
- Citric acid cycle: 26, 40
- Starch and sucrose metabolism: 26, 33
- Glycine, serine, alanine, and threonine metabolism: 23, 37
- Flavonoid, isoflavonoid, and polyphenol metabolism: 23, 21
- Pyrimidine synthesis: 23, 22
- Lysine metabolism: 22, 24
- Glyoxylate and dicarboxylate metabolism: 21, 43
- Fatty acid oxidation: 21, 21
- Vitamin B12 metabolism: 21, 14
- Terpenoid backbone biosynthesis: 20, 16
- Tyrosine metabolism: 19, 30
- Biotin metabolism: 19, 12
- NAD metabolism: 19, 25
- Tryptophan metabolism: 18, 27
- Peptide metabolism: 18, 10
- Propanoate metabolism: 17, 30
- Purine catabolism: 17, 17
- Aminosugar metabolism: 17, 36
- Pyrimidine catabolism: 16, 19
- Miscellaneous: 16, 27
- Vitamin B2 metabolism: 16, 17
- Histidine metabolism: 16, 17
- Thiamine metabolism: 15, 21
- Vitamin B6 metabolism: 14, 18
- Galactose metabolism: 14, 22
- CoA synthesis: 13, 11
- Sulfur metabolism: 13, 23
- Purine synthesis: 13, 14
- Glutamate metabolism: 12, 22
- Alanine and aspartate metabolism: 12, 17
- Glutathione metabolism: 11, 24
- Inositol phosphate metabolism: 11, 8
- Sphingolipid metabolism: 10, 7
- Butanoate metabolism: 9, 10
- Urea cycle: 9, 20
- Heme synthesis: 9, 10
- Beta-alanine metabolism: 8, 16
- Ascorbate and aldarate metabolism: 7, 12
- Plant polysaccharide degradation: 7, 6
- N-glycan degradation: 7, 7
- Nitrogen metabolism: 7, 6
- Aminobenzoate degradation: 6, 7
- Bile acid metabolism: 6, 2
- Nucleotide sugar metabolism: 6, 21
- Others: 6, 8
- Vitamin A metabolism: 6, 11
- Methane metabolism: 5, 6
- Cholesterol metabolism: 5, 5
- O-glycan degradation: 5, 2
- Unassigned: 5, 7
- Nucleotide salvage pathway: 4, 6
- Phenylpropanoid biosynthesis: 4, 2
- Squalene and cholesterol synthesis: 4, 6
- Geraniol degradation: 4, 8
- Fluorobenzoate degradation: 3, 1
- Benzoate degradation: 3, 2
- Tetrahydrobiopterin metabolism: 3, 2
- Primary amine metabolism: 3, 4
- Fatty acid biosynthesis: 3, 2
- ROS detoxification: 3, 7
- Zeatin biosynthesis: 2, 2
- Toluene degradation: 2, 3
- Atrazine degradation: 2, 2
- Oxidative phosphorylation: 2, 3
- Steroid metabolism: 2, 4
- Biosynthesis of siderophore group nonribosomal peptides: 2, 4
- Diterpenoid biosynthesis: 2, 1
- tRNA Charging: 2, 3
- Bile acid synthesis: 2, 8
- Taurine and hypotaurine metabolism: 2, 8
- Histone phosphorylation: 2, 4
- Limonene and pinene degradation: 2, 2
- Naphthalene degradation: 2, 4
- CoA catabolism: 2, 3
- Selenoamino acid metabolism: 2, 5
- Carbon fixation pathways in prokaryotes: 1, 4
- Glycine, serine and threonine metabolism: 1, 1
- Ether lipid metabolism: 1, 1
- Transport, extracellular: 1, 0
- C5-branched dibasic acid metabolism: 1, 1
- Nicotine degradation: 1, 1
- Heparan sulfate degradation: 1, 1
- Glycosphingolipid metabolism: 1, 2
- Arachidonic acid metabolism: 1, 2
- D-Arginine and D-ornithine metabolism: 1, 2
- Cyanoamino acid metabolism: 1, 3
- Lipoate metabolism: 1, 2
- Carbon fixation in photosynthetic organisms: 1, 1
- Isoquinoline alkaloid biosynthesis: 1, 1